SRR9206035.asm1 (Gibbons-Lab/2021_microbiome_course_data): Pentose phosphate pathway
Organism: an organism or community that the file does not name
12 reactions and 10 genes.
The model file names no subsystems; reactions are grouped by the subsystem or pathway that their identifiers have in BiGG, VMH, KEGG or MetaCyc, so a group may be only a fragment of its pathway.

- D-Glucose 6-phosphate + NADP+ ⇌ 6-phospho-D-glucono-1,5-lactone + H+ + NADPH in the cytosol. Glucose 6-phosphate dehydrogenase (EC 1.1.1.363, 1.1.1.49), no gene assigned.
- 6-phospho-D-glucono-1,5-lactone + H2O → 6-Phospho-D-gluconate + H+ in the cytosol. 6-phosphogluconolactonase (EC 3.1.1.31), encoded by k141_63_5.
- 6-Phospho-D-gluconate → 2-Dehydro-3-deoxy-D-gluconate 6-phosphate + H2O in the cytosol. 6-phosphogluconate dehydratase (EC 4.2.1.12), encoded by k141_64_31.
- 2-Dehydro-3-deoxy-D-gluconate 6-phosphate → Glyceraldehyde 3-phosphate + Pyruvate in the cytosol. 2-dehydro-3-deoxy-phosphogluconate aldolase (EC 4.1.2.14, 4.1.2.55), no gene assigned.
- Glyceraldehyde 3-phosphate + Sedoheptulose 7-phosphate ⇌ D-Erythrose 4-phosphate + D-Fructose 6-phosphate in the cytosol. Transaldolase (EC 2.2.1.2), encoded by k141_9_1.
- Sedoheptulose 1,7-bisphosphate ⇌ Dihydroxyacetone phosphate + D-Erythrose 4-phosphate in the cytosol. Sedoheptulose 1,7-bisphosphate D-glyceraldehyde-3-phosphate-lyase (EC 4.1.2.13), encoded by k141_25_147.
- D-Erythrose 4-phosphate + D-Xylulose 5-phosphate ⇌ D-Fructose 6-phosphate + Glyceraldehyde 3-phosphate in the cytosol. Transketolase (EC 2.2.1.1), encoded by k141_56_5.
- Alpha-D-Ribose 5-phosphate + D-Xylulose 5-phosphate ⇌ Glyceraldehyde 3-phosphate + Sedoheptulose 7-phosphate in the cytosol. Transketolase (EC 2.2.1.1), encoded by k141_56_5.
- ATP + Sedoheptulose 7-phosphate → ADP + H+ + Sedoheptulose 1,7-bisphosphate in the cytosol. Phosphofructokinase (s7p) (EC 2.7.1.11), encoded by k141_21_144 or k141_22_118.
- D-Glucose 6-phosphate ⇌ Beta D glucose 6 phosphate in the cytosol. Glucose 6 phosphate isomerase (EC 5.1.3.15, 5.3.1.9), encoded by k141_22_221.
- Alpha-D-Ribose 5-phosphate ⇌ D-Ribulose 5-phosphate in the cytosol. Ribose-5-phosphate isomerase (EC 5.3.1.6), encoded by k141_33_121.
- D-Ribulose 5-phosphate ⇌ D-Xylulose 5-phosphate in the cytosol. Ribulose 5-phosphate 3-epimerase (EC 5.1.3.1), encoded by k141_33_150.